AGORA2 Escherichia coli P0298942 15: Arginine and proline metabolism
Organism: Escherichia coli P0298942 15
35 reactions and 31 genes.

1. 5-deoxyadenosine nuclosidase
   5-Deoxyadenosine + H2O => 5-deoxyribose + Adenine  (cytosol)

2. Trans-aconitate methyltransferase, EC 2.1.1.144
   trans-Aconitate + S-Adenosyl-L-methionine => E-3-carboxy-2-pentenedioate 6-methyl ester + S-Adenosyl-L-homocysteine  (cytosol)
   Genes: ECP029894215_RS10515
   MetaNetX MNXR441

3. acetylornithine transaminase, EC 2.6.1.11
   N(2)-acetyl-L-ornithine + 2-Oxoglutarate <=> 2-acetamido-5-oxopentanoate + L-glutamate  (cytosol)
   Genes: 1116151.3.4593_7.peg
   MetaNetX MNXR30610

4. glutamate 5-kinase, EC 2.7.2.11
   ATP + L-glutamate => ADP + L-Glutamate 5-phosphate  (cytosol)
   Genes: 1116151.3.630.peg
   MetaNetX MNXR32778

5. Glutamate-5-semialdehyde dehydrogenase, reversible, EC 1.2.1.41
   L-Glutamate 5-phosphate + H+ + NADPH <=> L-Glutamate 5-semialdehyde + NADP+ + phosphate  (cytosol)
   Genes: 1116151.3.631.peg
   MetaNetX MNXR2454

6. ornithine transacetylase, EC 2.3.1.35
   N(2)-acetyl-L-ornithine + L-glutamate <=> N-acetyl-L-glutamate(2-) + Ornithine  (cytosol)
   Genes: 1116151.3.4592_17.peg
   MetaNetX MNXR32051

7. acetylglutamate kinase, EC 2.7.2.8
   N-acetyl-L-glutamate(2-) + ATP => N-acetyl-L-gamma-glutamyl phosphate(3-) + ADP  (cytosol)
   Genes: ECP029894215_RS23315
   MetaNetX MNXR382

8. Adenosylmethionine Decarboxylase, EC 4.1.1.50
   S-Adenosyl-L-methionine + H+ => S-Adenosylmethioninamine + CO2  (cytosol)
   Genes: ECP029894215_RS02405
   Rhea 15984; KEGG R00178; MetaNetX MNXR95455

9. allophanate hydrolase, EC 3.5.1.54
   Allophanate + H2O + 3 H+ => 2 CO2 + 2 Ammonium  (cytosol)
   Genes: ECP029894215_RS05515 and ECP029894215_RS05510
   MetaNetX MNXR81667

10. amidase, EC 3.5.1.4
   4-Guanidinobutanamide + H2O => 4-Guanidinobutanoate + Ammonium  (cytosol)
   Genes: ECP029894215_RS03100
   MetaNetX MNXR81677

11. amidase, EC 3.5.1.4
   H2O + 2-Phenylacetamide => Ammonium + phenylacetate  (cytosol)
   Genes: ECP029894215_RS03100
   MetaNetX MNXR81678

12. amidase, EC 3.5.1.4
   Acetamide + H2O => Acetate + Ammonium  (cytosol)
   Genes: ECP029894215_RS03100
   MetaNetX MNXR81680

13. amidase, EC 3.5.1.4
   Acrylamide + H2O => acrylate + Ammonium  (cytosol)
   Genes: ECP029894215_RS03100
   MetaNetX MNXR81681

14. arginine decarboxylase, EC 4.1.1.19
   L-arginine + H+ => agmatinium(2+) + CO2  (cytosol)
   Genes: ECP029894215_RS24325 or ECP029894215_RS17655
   MetaNetX MNXR778

15. agmatinase, EC 3.5.3.11
   agmatinium(2+) + H2O => Putrescine + Urea  (cytosol)
   Genes: ECP029894215_RS01605 or ECP029894215_RS17650
   MetaNetX MNXR558

16. Putrescine Transaminase, EC 2.6.1.29
   2-Oxoglutarate + Putrescine => 4-Aminobutanal + L-glutamate  (cytosol)
   Genes: ECP029894215_RS19035
   MetaNetX MNXR32288

17. Arginine succinyltransferase, EC 2.3.1.109
   L-arginine + Succinyl-CoA => CoA + H+ + N2-Succinyl-L-arginine  (cytosol)
   Genes: ECP029894215_RS11540
   MetaNetX MNXR879

18. Succinylarginine dihydrolase, EC 2.6.1.69
   2 H2O + 2 H+ + N2-Succinyl-L-arginine => CO2 + 2 Ammonium + N2-Succinyl-L-ornithine  (cytosol)
   Genes: ECP029894215_RS11530
   MetaNetX MNXR84149

19. Succinylornithine transaminase, EC 2.6.1.81
   2-Oxoglutarate + N2-Succinyl-L-ornithine => L-glutamate + N2-Succinyl-L-glutamate 5-semialdehyde  (cytosol)
   Genes: ECP029894215_RS11545
   MetaNetX MNXR32423

20. Succinylglutamic semialdehyde dehydrogenase, EC 1.2.1.71
   H2O + NAD+ + N2-Succinyl-L-glutamate 5-semialdehyde => 2 H+ + NADH + N2-Succinyl-L-glutamate  (cytosol)
   Genes: ECP029894215_RS29315 or ECP029894215_RS11535
   MetaNetX MNXR4831

21. Succinylglutamate desuccinylase, EC 3.5.1.96
   H2O + N2-Succinyl-L-glutamate => L-glutamate + Succinate  (cytosol)
   Genes: ECP029894215_RS11525
   MetaNetX MNXR32394

22. Carbamate kinase
   ATP + CO2 + Ammonium => ADP + Carbamoyl phosphate + 2 H+  (cytosol)
   Genes: ECP029894215_RS03505 or ECP029894215_RS04520

23. L-Erythro-4-Hydroxyglutamate:2-Oxoglutarate Aminotransferase, EC 2.6.1.1
   2-Oxoglutarate + erythro-4-hydroxy-L-glutamate(1-) => 4-hydroxy-2-oxoglutarate(2-) + L-glutamate  (cytosol)
   Genes: ECP029894215_RS06985
   MetaNetX MNXR33771

24. 2-dehydro-3-deoxy-phosphogluconate aldolase, EC 4.1.2.14
   4-hydroxy-2-oxoglutarate(2-) <=> glyoxylate + Pyruvate  (cytosol)
   Genes: ECP029894215_RS12110 and ECP029894215_RS12110
   MetaNetX MNXR1487

25. gamma-glutamyl-gamma aminobutyric acid dehydrogenase, EC 1.2.1.-
   gamma-glutamyl-gamma-butyraldehyde + H2O + NADP+ <=> gamma-glutamyl-gamma aminobutyric acid + 2 H+ + NADPH  (cytosol)
   Genes: ECP029894215_RS09245
   MetaNetX MNXR2598

26. Gamma-glutamyl-gamma aminobutyric acid dehydrogenase, NAD, EC 1.2.1.-
   gamma-glutamyl-gamma-butyraldehyde + H2O + NAD+ <=> gamma-glutamyl-gamma aminobutyric acid + 2 H+ + NADH  (cytosol)
   Genes: ECP029894215_RS09245
   MetaNetX MNXR85589

27. methylthioadenosine nucleosidase, EC 3.2.2.16
   5-Methylthioadenosine + H2O => 5-Methylthio-D-ribose + Adenine  (cytosol)
   Genes: ECP029894215_RS02615 and ECP029894215_RS02615
   MetaNetX MNXR3638

28. L-ProlineNADP+ 5-oxidoreductase, EC 1.5.1.2
   NADP+ + L-proline <=> 1-Pyrroline-5-carboxylate + 2 H+ + NADPH  (cytosol)
   Genes: ECP029894215_RS03810
   MetaNetX MNXR7299

29. L-ProlineNAD+ 5-Oxidoreductase, EC 1.5.1.2, 1.5.99.8
   NAD+ + L-proline => 1-Pyrroline-5-carboxylate + 2 H+ + NADH  (cytosol)
   Genes: ECP029894215_RS03810
   Rhea 14108; KEGG R01248; MetaNetX MNXR102303

30. Proline Dehydrogenase, EC 1.5.-.-, 1.5.99.8
   FAD + L-proline => 1-Pyrroline-5-carboxylate + FADH2 + H+  (cytosol)
   Genes: ECP029894215_RS07415
   KEGG R10507; MetaNetX MNXR103187

31. Proline dehydrogenase (trans-4-Hydroxy-L-proline), EC 1.5.99.8
   trans-4-hydroxy-L-proline + FAD <=> L-1-Pyrroline-3-hydroxy-5-carboxylate + FADH2 + H+  (cytosol)
   Genes: ECP029894215_RS07415
   MetaNetX MNXR85051

32. Glutathionylspermidine amidase, EC 3.5.1.78
   Glutathionylspermidine + H2O => Reduced glutathione + Spermidine  (cytosol)
   Genes: ECP029894215_RS18595
   MetaNetX MNXR2822

33. Glutathionylspermidine synthetase, EC 6.3.1.8
   ATP + Reduced glutathione + Spermidine => ADP + Glutathionylspermidine + H+ + phosphate  (cytosol)
   Genes: ECP029894215_RS18595
   MetaNetX MNXR2823

34. Spermidine acetyltransferase, EC 2.3.1.57
   Acetyl-CoA + Spermidine => N(1)-acetylspermidinium(2+) + CoA + H+  (cytosol)
   Genes: ECP029894215_RS10675
   MetaNetX MNXR104491

35. Spermidine acetyltransferase (N8), EC 2.3.1.57, 2.6.1.29
   Acetyl-CoA + Spermidine => CoA + H+ + N(8)-acetylspermidinium(2+)  (cytosol)
   Genes: ECP029894215_RS10675
   MetaNetX MNXR104492